One subsystem of AGORA2 Salmonella enterica subsp enterica serovar Thompson str 2010K 1863, a genome-scale metabolic model of Salmonella enterica subsp enterica serovar Thompson str 2010K 1863, version 2.01: 17 reactions and 9 genes.

reaction | equation | compartment | EC | gene rule | PMID
8-amino-7-oxononanoate synthase | L-alanine + H+ + Pimeloyl-CoA <=> 8-Amino-7-oxononanoate + CO2 + CoA | cytosol | 2.3.1.47 | - | -
adenosylmethionine-8-amino-7-oxononanoate transaminase | 8-Amino-7-oxononanoate + S-Adenosyl-L-methionine <=> S-Adenosyl-4-methylthio-2-oxobutanoate + 7,8-Diaminononanoate | cytosol | 2.6.1.62 | 1235460.3.2289.peg | -
dethiobiotin synthase | ATP + CO2 + 7,8-Diaminononanoate => ADP + Dethiobiotin + 3 H+ + phosphate | cytosol | 6.3.3.3 | 1235460.3.2137.peg or 1235460.3.2285.peg | -
Biotin synthase | S-Adenosyl-L-methionine + Dethiobiotin + Sulfur => Biotin + 5-Deoxyadenosine + H+ + L-methionine | cytosol | 2.8.1.6 | 1235460.3.2288.peg | -
Biotin sulfoxide reductase | d-biotin d-sulfoxide + H+ + NADH => Biotin + H2O + NAD+ | cytosol | 1.-.-.- | C764_RS0100055 | -
Biotin sulfoxide reductase | d-biotin d-sulfoxide + H+ + NADPH => Biotin + H2O + NADP+ | cytosol | 1.-.-.- | C764_RS0100055 | -
biotin-carboxyl-carrier-protein:carbon-dioxide ligase (ADP-forming) | Holocarboxylase (biotin covalent bound to Lys residue of apoC) + ATP + Bicarbonate => ADP + Carboxybiotin-carboxyl-carrier protein + H+ + phosphate | cytosol | - | C764_RS0102490 and unknown gene and C764_RS0121830 and C764_RS0102485 | -
Malonyl-CoA methyltransferase BioC | S-Adenosyl-L-methionine + Malonyl-CoA => S-Adenosyl-L-homocysteine + Malonyl-CoA methyl ester | cytosol | 2.1.1.197 | - | -
Malonyl-CoA condensation catalyzed by FabH | H+ + Malonyl-[acyl-carrier protein] + Malonyl-CoA methyl ester => 3-ketoglutaryl-ACP methyl ester + CO2 + CoA | cytosol | - | - | -
3-ketoacyl-ACP-reductase (FabG) | 3-ketoglutaryl-ACP methyl ester + H+ + NADPH => 3-hydroxyglutaryl-ACP methyl ester + NADP+ | cytosol | - | - | -
3-hydroxyacyl-ACP-dehydratase (FabZ) | 3-hydroxyglutaryl-ACP methyl ester => Enoylglutaryl-ACP methyl ester + H2O | cytosol | - | - | -
Enoyl-ACP-reductase (FabI) | Enoylglutaryl-ACP methyl ester + H+ + NADPH => Glutaryl-ACP methyl ester + NADP+ | cytosol | - | - | -
Glutaryl-ACP condensation catalyzed by FabB or FabF | Glutaryl-ACP methyl ester + H+ + Malonyl-[acyl-carrier protein] => 3-ketopimeloyl-ACP methyl ester + acyl carrier protein + CO2 | cytosol | - | - | -
3-ketoacyl-ACP-reductase (FabG) | 3-ketopimeloyl-ACP methyl ester + H+ + NADPH => 3-hydroxypimeloyl-ACP methyl ester + NADP+ | cytosol | - | - | -
3-hydroxyacyl-ACP-dehydratase (FabZ) | 3-hydroxypimeloyl-ACP methyl ester => Enoylpimeloyl-ACP methyl ester + H2O | cytosol | - | - | -
Enoyl-ACP-reductase (FabI) | Enoylpimeloyl-ACP methyl ester + H+ + NADPH => NADP+ + Pimeloyl-ACP methyl ester | cytosol | - | - | -
Cleavage of ester from pimeloyl-ACP methyl ester (BioH) | H2O + Pimeloyl-ACP methyl ester => H+ + methanol + Pimeloyl-ACP | cytosol | 3.1.1.85 | 1235460.3.157_4.peg | -

Genes: 1235460.3.2289.peg, C764_RS0100055, C764_RS0102490, C764_RS0121830, C764_RS0102485, 1235460.3.2288.peg, 1235460.3.2137.peg, 1235460.3.2285.peg, 1235460.3.157_4.peg

Subsystem: Biotin metabolism